Pathway: Ribosome - Halomonas sp. A3H3
KEGG pathway haah03010
Organism: Halomonas sp. A3H3 (Prokaryotes > Bacteria > other Gammaproteobacteria > Halomonas)
Derived from the reference map by orthology, which does not show that the pathway is active here.
Only part of this genome's gene assignments is listed here.
Class: Genetic Information Processing > Translation

## Genes
rplA (HALA3H3_340070): large subunit ribosomal protein L1 [K02863]
rplJ (HALA3H3_340069): large subunit ribosomal protein L10 [K02864]
rplK (HALA3H3_340071): large subunit ribosomal protein L11 [K02867]
rplM (HALA3H3_950073): 50S ribosomal protein L13 [K02871]
rplN (HALA3H3_340050): large subunit ribosomal protein L14 [K02874]
rplO (HALA3H3_340041): large subunit ribosomal protein L15 [K02876]
rplP (HALA3H3_340053): large subunit ribosomal protein L16 [K02878]
rplQ (HALA3H3_340035): large subunit ribosomal protein L17 [K02879]
rplR (HALA3H3_340044): large subunit ribosomal protein L18 [K02881]
rplB (HALA3H3_340057): large subunit ribosomal protein L2 [K02886]
rplT (HALA3H3_840023): large subunit ribosomal protein L20 [K02887]
rplU (HALA3H3_320030): large subunit ribosomal protein L21 [K02888]
rplV (HALA3H3_340055): large subunit ribosomal protein L22 [K02890]
rplW (HALA3H3_340058): large subunit ribosomal protein L23 [K02892]
rplX (HALA3H3_340049): large subunit ribosomal protein L24 [K02895]
rplY (HALA3H3_710050): large subunit ribosomal protein L25 [K02897]
rpmA (HALA3H3_320029): large subunit ribosomal protein L27 [K02899]
rpmB (HALA3H3_210134): large subunit ribosomal protein L28 [K02902]
rpmC (HALA3H3_340052): large subunit ribosomal protein L29 [K02904]
rplC (HALA3H3_340060): large subunit ribosomal protein L3 [K02906]
rpmD (HALA3H3_340042): large subunit ribosomal protein L30 [K02907]
rpmF (HALA3H3_950021): large subunit ribosomal protein L32 [K02911]
rpmG (HALA3H3_210133): large subunit ribosomal protein L33 [K02913]
rplE (HALA3H3_340048): large subunit ribosomal protein L5 [K02931]
rplL (HALA3H3_340068): large subunit ribosomal protein L7/L12 [K02935]
rplI (HALA3H3_770008): large subunit ribosomal protein L9 [K02939]
rpsA (HALA3H3_890124): small subunit ribosomal protein S1 [K02945]
rpsK (HALA3H3_340038): small subunit ribosomal protein S11 [K02948]
rpsL (HALA3H3_340065): small subunit ribosomal protein S12 [K02950]
rpsM (HALA3H3_340039): small subunit ribosomal protein S13 [K02952]
rpsN (HALA3H3_340047): small subunit ribosomal protein S14 [K02954]
rpsO (HALA3H3_310022): small subunit ribosomal protein S15 [K02956]
rpsP (HALA3H3_210166): small subunit ribosomal protein S16 [K02959]
rpsQ (HALA3H3_340051): small subunit ribosomal protein S17 [K02961]
rpsR (HALA3H3_770006): small subunit ribosomal protein S18 [K02963]
rpsS (HALA3H3_340056): small subunit ribosomal protein S19 [K02965]
rpsB (HALA3H3_210119): small subunit ribosomal protein S2 [K02967]
rpsT (HALA3H3_550032): small subunit ribosomal protein S20 [K02968]
rpsU (HALA3H3_680019): small subunit ribosomal protein S21 [K02970]
rpsC (HALA3H3_340054): small subunit ribosomal protein S3 [K02982]
rpsD (HALA3H3_340037): small subunit ribosomal protein S4 [K02986]
rpsE (HALA3H3_340043): small subunit ribosomal protein S5 [K02988]
rpsF (HALA3H3_770005): small subunit ribosomal protein S6 [K02990]
rpsG (HALA3H3_340064): small subunit ribosomal protein S7 [K02992]
rpsH (HALA3H3_340046): small subunit ribosomal protein S8 [K02994]
rpsI (HALA3H3_950072): small subunit ribosomal protein S9 [K02996]
